# Cardiolipin Biosynthesis CL(22:5(4Z,7Z,10Z,13Z,16Z)/20:4(5Z,8Z,11Z,14Z)/22:5(7Z,10Z,13Z,16Z,19Z)/22:6(4Z,7Z,10Z,13Z,16Z,19Z)) (SMP0095438, PW096459)

Organism: Rattus norvegicus
Category: Metabolic

## Reactions and transport
1. NADH + Dihydroxyacetone phosphate + Hydrogen Ion => NAD + Glycerol 3-phosphate; enzyme: Glycerol-3-phosphate dehydrogenase [NAD(+)], cytoplasmic (Gpd1l)
2. Osbondoyl-CoA + Glycerol 3-phosphate => Coenzyme A + LPA(22:5(4Z,7Z,10Z,13Z,16Z)/0:0); enzyme: Glycerol-3-phosphate acyltransferase 2, mitochondrial (Gpat2)
3. Arachidonyl-CoA + LPA(22:5(4Z,7Z,10Z,13Z,16Z)/0:0) => Coenzyme A + PA(22:5(4Z,7Z,10Z,13Z,16Z)/20:4(5Z,8Z,11Z,14Z)); enzyme: 1-acylglycerol-3-phosphate O-acyltransferase 1
4. Transport: PA(22:5(4Z,7Z,10Z,13Z,16Z)/20:4(5Z,8Z,11Z,14Z)) [Mitochondrial Outer Membrane] => PA(22:5(4Z,7Z,10Z,13Z,16Z)/20:4(5Z,8Z,11Z,14Z)) [Mitochondrial Inner Membrane]
5. Cytidine triphosphate + PA(22:5(4Z,7Z,10Z,13Z,16Z)/20:4(5Z,8Z,11Z,14Z)) => CDP-DG(22:5(4Z,7Z,10Z,13Z,16Z)/20:4(5Z,8Z,11Z,14Z)) + Pyrophosphate; enzyme: Phosphatidate cytidylyltransferase (Cds2); EC 2.7.7.41
6. CDP-DG(22:5(4Z,7Z,10Z,13Z,16Z)/20:4(5Z,8Z,11Z,14Z)) + Glycerol 3-phosphate => Cytidine monophosphate + PGP(22:5(4Z,7Z,10Z,13Z,16Z)/20:4(5Z,8Z,11Z,14Z)); enzyme: CDP-diacylglycerol--glycerol-3-phosphate 3-phosphatidyltransferase (Pgs1); EC 2.7.8.5
7. Water + PGP(22:5(4Z,7Z,10Z,13Z,16Z)/20:4(5Z,8Z,11Z,14Z)) => PG(22:5(4Z,7Z,10Z,13Z,16Z)/20:4(5Z,8Z,11Z,14Z)) + Phosphate; enzyme: Phosphatidylglycerophosphatase and protein-tyrosine phosphatase 1 (Ptpmt1)
8. PG(22:5(4Z,7Z,10Z,13Z,16Z)/20:4(5Z,8Z,11Z,14Z)) + CDP-DG(22:5(7Z,10Z,13Z,16Z,19Z)/22:6(4Z,7Z,10Z,13Z,16Z,19Z)) => Cytidine monophosphate + CL(22:5(4Z,7Z,10Z,13Z,16Z)/20:4(5Z,8Z,11Z,14Z)/22:5(7Z,10Z,13Z,16Z,19Z)/22:6(4Z,7Z,10Z,13Z,16Z,19Z)); enzyme: Cardiolipin synthase (CMP-forming) (Crls1)

## Linked pathways
Glycolysis via Dihydroxyacetone phosphate

## Proteins
Phosphatidate cytidylyltransferase (Cds2, G3V8W2); Phosphatidylglycerophosphatase and protein-tyrosine phosphatase 1 (Ptpmt1, G3V7B6); CDP-diacylglycerol--glycerol-3-phosphate 3-phosphatidyltransferase (Pgs1, D4A5W8); Cardiolipin synthase (CMP-forming) (Crls1, Q5U2V5); Glycerol-3-phosphate dehydrogenase [NAD(+)] (Gpd1l, D3ZAP9); Glycerol-3-phosphate acyltransferase 2, mitochondrial (Gpat2, D3ZI76); 1-acylglycerol-3-phosphate O-acyltransferase 1

## Metabolites
Arachidonyl-CoA; CDP-DG(22:5(4Z,7Z,10Z,13Z,16Z)/20:4(5Z,8Z,11Z,14Z)); CDP-DG(22:5(7Z,10Z,13Z,16Z,19Z)/22:6(4Z,7Z,10Z,13Z,16Z,19Z)); CL(22:5(4Z,7Z,10Z,13Z,16Z)/20:4(5Z,8Z,11Z,14Z)/22:5(7Z,10Z,13Z,16Z,19Z)/22:6(4Z,7Z,10Z,13Z,16Z,19Z)); Coenzyme A; Cytidine monophosphate; Cytidine triphosphate; Dihydroxyacetone phosphate; Glycerol 3-phosphate; Hydrogen Ion; LPA(22:5(4Z,7Z,10Z,13Z,16Z)/0:0); NAD; NADH; Osbondoyl-CoA; PA(22:5(4Z,7Z,10Z,13Z,16Z)/20:4(5Z,8Z,11Z,14Z)); PG(22:5(4Z,7Z,10Z,13Z,16Z)/20:4(5Z,8Z,11Z,14Z)); PGP(22:5(4Z,7Z,10Z,13Z,16Z)/20:4(5Z,8Z,11Z,14Z)); Phosphate; Pyrophosphate; Water

## Description
Cardiolipin (CL) is an important component of the inner mitochondrial membrane where it constitutes about 20% of the total lipid composition. It is essential for the optimal function of numerous enzymes that are involved in mitochondrial energy metabolism (Wikipedia). Cardiolipin biosynthesis occurs mainly in the mitochondria, but there also exists an alternative synthesis route for CDP-diacylglycerol that takes place in the endoplasmic reticulum. This second route may supplement this pathway. All membrane-localized enzymes are coloured dark green in the image. First, dihydroxyacetone phosphate (or glycerone phosphate) from glycolysis is used by the cytosolic enzyme glycerol-3-phosphate dehydrogenase [NAD(+)] to synthesize sn-glycerol 3-phosphate. Second, the mitochondrial outer membrane enzyme glycerol-3-phosphate acyltransferase esterifies an acyl-group to the sn-1 position of sn-glycerol 3-phosphate to form 1-acyl-sn-glycerol 3-phosphate (lysophosphatidic acid or LPA). Third, the enzyme 1-acyl-sn-glycerol-3-phosphate acyltransferase converts LPA into phosphatidic acid (PA or 1,2-diacyl-sn-glycerol 3-phosphate) by esterifying an acyl-group to the sn-2 position of the glycerol backbone. PA is then transferred to the inner mitochondrial membrane to continue cardiolipin synthesis. Fourth, magnesium-dependent phosphatidate cytidylyltransferase catalyzes the conversion of PA into CDP-diacylglycerol. Fifth, CDP-diacylglycerol--glycerol-3-phosphate 3-phosphatidyltransferase synthesizes phosphatidylglycerophosphate (PGP). Sixth, phosphatidylglycerophosphatase and protein-tyrosine phosphatase dephosphorylates PGP to form phosphatidylglycerol (PG). Last, cardiolipin synthase catalyzes the synthesis of cardiolipin by transferring a phosphatidyl group from a second CDP-diacylglycerol to PG. It requires a divalent metal cation cofactor.